AGORA2 Acinetobacter baumannii AB 2009 04 02 7: Vitamin B6 metabolism
Organism: Acinetobacter baumannii AB 2009 04 02 7
10 reactions and 9 genes.

reaction | equation | compartment | EC | gene rule | PMID
Erythrose 4-phosphate dehydrogenase | D-Erythrose 4-phosphate + H2O + NAD+ ⇌ 4-Phospho-D-erythronate + 2 H+ + NADH | cytosol | 1.2.1.72 | 1221264.3.2641.peg | -
Erythronate 4-phosphate (4per) dehydrogenase | 4-Phospho-D-erythronate + NAD+ ⇌ H+ + NADH + 2-Oxo-3-hydroxy-4-phosphobutanoate | cytosol | 1.1.1.290 | 1221264.3.1000_3.peg or 1221264.3.1428_4.peg | -
O-Phospho-4-hydroxy-L-threonine:2-oxoglutarate aminotransferase | L-glutamate + 2-Oxo-3-hydroxy-4-phosphobutanoate ⇌ 2-Oxoglutarate + O-Phospho-4-hydroxy-L-threonine | cytosol | 2.6.1.52 | 1221264.3.977.peg | -
4-Hydroxy-L-threonine synthase | H2O + O-Phospho-4-hydroxy-L-threonine → 4-Hydroxy-L-threonine + phosphate | cytosol | 4.2.3.1 | B760_RS0118880 | -
NAD-dependent threonine 4-phosphate dehydrogenase | NAD+ + O-Phospho-4-hydroxy-L-threonine ⇌ 2-Amino-3-oxo-4-phosphonooxybutyrate + H+ + NADH | cytosol | 1.1.1.262 | 1221264.3.1942_6.peg | -
pyridoxine 5-phosphate synthase | 3-Amino-2-oxopropyl phosphate + 1-deoxy-D-xylulose 5-phosphate → 2 H2O + H+ + Pyridoxine 5-phosphate + phosphate | cytosol | 2.6.99.2 | 1221264.3.1173.peg | -
Pyridoxine 5-Phosphate Oxidase | O2 + Pyridoxine 5-phosphate → Hydrogen peroxide + Pyridoxal 5-phosphate | cytosol | 1.4.3.5 | 1221264.3.3725.peg | -
pyridoxine 5-phosphate oxidase (anaerboic | NAD+ + Pyridoxine 5-phosphate → H+ + NADH + Pyridoxal 5-phosphate | cytosol | 1.4.3.5 | - | -
Pyridoxine biosynthesis glutamine amidotransferase | Glyceraldehyde 3-phosphate + L-glutamine + D-ribulose 5-phosphate(2-) → L-glutamate + 3 H2O + H+ + phosphate + Pyridoxal 5-phosphate | cytosol | 2.4.2.- | - | -
Pyridoxamine 5-Phosphate Oxidase | H2O + O2 + Pyridoxamine 5-phosphate → Hydrogen peroxide + Ammonium + Pyridoxal 5-phosphate | cytosol | 1.4.3.5 | B760_RS0119395 | -

Genes: B760_RS0118880, 1221264.3.2641.peg, 1221264.3.977.peg, 1221264.3.3725.peg, 1221264.3.1173.peg, 1221264.3.1000_3.peg, 1221264.3.1428_4.peg, 1221264.3.1942_6.peg, B760_RS0119395